L-phenylalanine biosynthesis I in an organism or community that the file does not name
Subsystem of GCA_051201525.1 (dienerlab/2026_strain_course), a genome-scale metabolic model of an organism or community that the file does not name. It holds 11 reactions and 3 genes.

1. L-Aspartate:2-oxoglutarate aminotransferase (rxn00260_c0), EC 2.6.1.1, 2.6.1.57, 2.6.1.27
   2-Oxoglutarate + L-Aspartate <-> L-Glutamate + Oxaloacetate  (cytosol)
   Genes: CP170812_1_1745 or CP170812_1_2144 or CP170812_1_538

2. L-Tryptophan:2-oxoglutarate aminotransferase (rxn00483_c0), EC 2.6.1.1, 2.6.1.57, 2.6.1.27
   2-Oxoglutarate + L-Tryptophan <-> L-Glutamate + Indolepyruvate  (cytosol)
   Genes: CP170812_1_1745 or CP170812_1_2144 or CP170812_1_538

3. L-Phenylalanine:2-oxoglutarate aminotransferase (rxn00493_c0), EC 2.6.1.1, 2.6.1.57, 2.6.1.27
   2-Oxoglutarate + L-Phenylalanine <-> L-Glutamate + Phenylpyruvate  (cytosol)
   Genes: CP170812_1_1745 or CP170812_1_2144 or CP170812_1_538

4. L-Tyrosine:2-oxoglutarate aminotransferase (rxn00527_c0), EC 2.6.1.1, 2.6.1.57, 2.6.1.27
   2-Oxoglutarate + L-Tyrosine <-> L-Glutamate + p-hydroxyphenylpyruvate  (cytosol)
   Genes: CP170812_1_1745 or CP170812_1_2144 or CP170812_1_538

5. L-Cysteine:2-oxoglutarate aminotransferase (rxn00647_c0), EC 2.6.1.1, 2.6.1.57, 2.6.1.27
   2-Oxoglutarate + L-Cysteine <-> L-Glutamate + Mercaptopyruvate  (cytosol)
   Genes: CP170812_1_1745 or CP170812_1_2144 or CP170812_1_538

6. L-Cysteate:2-oxoglutarate aminotransferase (rxn01757_c0), EC 2.6.1.1, 2.6.1.57, 2.6.1.27
   2-Oxoglutarate + L-Cysteate <-> L-Glutamate + 3-Sulfopyruvate  (cytosol)
   Genes: CP170812_1_1745 or CP170812_1_2144 or CP170812_1_538

7. 3-Sulfino-L-alanine:2-oxoglutarate aminotransferase (rxn01906_c0), EC 2.6.1.1, 2.6.1.57, 2.6.1.27
   2-Oxoglutarate + 3-Sulfinoalanine <-> L-Glutamate + 3-Sulfinopyruvate  (cytosol)
   Genes: CP170812_1_1745 or CP170812_1_2144 or CP170812_1_538

8. 5-Hydroxy-L-tryptophan:2-oxoglutarate aminotransferase (rxn01947_c0), EC 2.6.1.1, 2.6.1.57, 2.6.1.27
   2-Oxoglutarate + 5-Hydroxy-L-tryptophan <-> L-Glutamate + 5-Hydroxyindolepyruvate  (cytosol)
   Genes: CP170812_1_1745 or CP170812_1_2144 or CP170812_1_538

9. 2-keto-4-methylthiobutyrate transamination (rxn05108_c0), EC 2.6.1.1, 2.6.1.57, 2.6.1.27
   L-Glutamate + 4-methylthio 2-oxobutyrate <-> 2-Oxoglutarate + L-Methionine  (cytosol)
   Genes: CP170812_1_1745 or CP170812_1_2144 or CP170812_1_538

10. L-erythro-4-Hydroxyglutamate:2-oxoglutarate aminotransferase (rxn15507_c0), EC 2.6.1.1, 2.6.1.57, 2.6.1.27
   2-Oxoglutarate + (2S,4R)-2-amino-4-hydroxypentanedioate <-> L-Glutamate + (2R)-2-hydroxy-4-oxopentanedioate  (cytosol)
   Genes: CP170812_1_1745 or CP170812_1_2144 or CP170812_1_538

11. L-arogenate:2-oxoglutarate aminotransferase (rxn01270_c0), EC 2.6.1.1, 2.6.1.57, 2.6.1.27
   Oxaloacetate + Pretyrosine <-> L-Aspartate + Prephenate  (cytosol)
   Genes: CP170812_1_1745 or CP170812_1_2144 or CP170812_1_538